Alcanivorax-pacificus (paromita98/RECONSTRUCTION-OF-GENOME-SCALE-METABOLIC-MODEL): trans-caffeate degradation (aerobic)
Organism: Isoalcanivorax pacificus
8 reactions and 3 genes.

- ATP + CoA + 4-Coumarate -> PPi + H+ + AMP + 4-Coumaroyl-CoA in the cytosol. 4-Coumarate:CoA ligase (AMP-forming) (EC 6.2.1.12), no gene assigned.
- ATP + CoA + Caffeate -> PPi + H+ + AMP + Caffeoyl-CoA in the cytosol. Caffeate:CoA ligase (AMP-forming) (EC 6.2.1.12), no gene assigned.
- ATP + CoA + Ferulate -> PPi + H+ + AMP + Feruloyl-CoA in the cytosol. Ferulate:CoA ligase (AMP-forming) (EC 6.2.1.34), encoded by NZ_CP004387_1_1498127_1499629 or NZ_CP004387_1_2578865_2577330.
- ATP + CoA + Sinapate -> PPi + H+ + AMP + Sinapoyl-CoA in the cytosol. Sinapate:CoA ligase (AMP-forming) (EC 6.2.1.12), no gene assigned.
- ATP + CoA + (E)-Cinnamate -> PPi + H+ + AMP + Cinnamoyl-CoA in the cytosol. trans-Cinnamate:CoA ligase (AMP-forming) (EC 6.2.1.12), no gene assigned.
- H2O + NAD + Vanillin -> 2 H+ + NADH + Vanillate in the cytosol. vanillin:NAD oxidoreductase (EC 1.2.1.67), encoded by NZ_CP004387_1_773321_771864.
- ATP + CoA + 5-Hydroxyferulate -> PPi + AMP + 5-Hydroxyferuloyl-CoA in the cytosol. 4-coumarate:CoA ligase (AMP-forming) (EC 6.2.1.12), no gene assigned.
- H2O + NAD + Protocatechualdehyde <-> H+ + NADH + Protocatechuate in the cytosol. Vanillin: NAD oxidoreductase (34dhbald) (EC 1.2.1.67), encoded by NZ_CP004387_1_773321_771864.